Model Exported from COBRA Toolbox (hardikdodia/Bioprocess_development_DFBA): Alternate Carbon source
Organism: an organism or community that the file does not name
3 reactions and 5 genes.

reaction | equation | compartment | EC | gene rule | PMID
D Galactosamine transport via PEPPyr  periplasm | Phosphoenolpyruvate [cytoplasm] + D Galactosamine [periplasm] => Pyruvate [cytoplasm] + D Galactosamine 6 phosphate [cytoplasm] | several | - | ECD_03001 and ECD_03005 and ECD_03006 and ECD_03007 | -
N Acetyl D Galactosamine 6 phosphate isomerase | H2O + D Galactosamine 6 phosphate => Ammonium + D-Tagatose 6-phosphate | cytoplasm | 3.5.99, 5.3.1.- | ECD_03008 | -
D Galactosamine 6 phosphate isomerase | H2O + N Acetyl D galactosamine 6 phosphate => Ammonium + D Galactosamine 6 phosphate | cytoplasm | - | ECD_03008 | -